One subsystem of ReBMPyr (HelgeMonsson/MasterThesis), a genome-scale metabolic model of Escherichia coli str. K-12 substr. MG1655: 9 reactions and 13 genes.
The model file names no subsystems; reactions are grouped by the subsystem or pathway that their identifiers have in BiGG, VMH, KEGG or MetaCyc, so a group may be only a fragment of its pathway.

reaction | equation | compartment | EC | gene rule | PMID
Alanine racemase | L-Alanine ⇌ D-Alanine | cytosol | 5.1.1.1 | dadX or alr | -
D-Amino acid dehydrogenase | D-Alanine + FAD + H2O → FADH2 + Ammonium + Pyruvate | cytosol | 1.4.99.1 | dadA | -
L-alanine transaminase | 2-Oxoglutarate + L-Alanine ⇌ L-Glutamate + Pyruvate | cytosol | 2.6.1.2 | alaA or alaC | -
Aspartate transaminase | 2-Oxoglutarate + L-Aspartate ⇌ L-Glutamate + Oxaloacetate | cytosol | 2.6.1.1 | aspC or tyrB | -
L-asparaginase | L-Asparagine + H2O → L-Aspartate + Ammonium | periplasm | 3.5.1.1, 3.5.1.38, 3.5.5.4 | ansB | -
L-asparaginase | L-Asparagine + H2O → L-Aspartate + Ammonium | cytosol | 3.5.1.1, 3.5.1.38, 3.5.5.4 | ansA or iaaA | -
Asparagine synthase (glutamine-hydrolysing) | L-Aspartate + ATP + L-Glutamine + H2O → AMP + L-Asparagine + L-Glutamate + H+ + Diphosphate | cytosol | 6.3.5.4 | asnB | -
Asparagine synthetase | L-Aspartate + ATP + Ammonium → AMP + L-Asparagine + H+ + Diphosphate | cytosol | 6.3.1.1, 6.3.5.4 | asnA or asnB | -
L-aspartase | L-Aspartate → Fumarate + Ammonium | cytosol | 4.3.1.1 | aspA | -

Subsystem: Alanine and Aspartate Metabolism